# Biosynthesis of nucleotide sugars - Mycobacterium noviomagense
KEGG pathway mnv01250
Organism: Mycobacterium noviomagense (Prokaryotes > Bacteria > Actinomycetota > Mycobacterium)
Derived from the reference map by orthology, which does not show that the pathway is active here.
Only part of this genome's gene assignments is listed here.
Class: Pathway map

## UDP-MurNAc biosynthesis, Fru-6P => UDP-MurNAc (module M00995, complete in this genome)
1) D-Fructose 6-phosphate => D-Glucosamine 6-phosphate. L-Glutamine + D-Fructose 6-phosphate <=> L-Glutamate + D-Glucosamine 6-phosphate (R00768, EC 2.6.1.16). Catalysed by glutamine---fructose-6-phosphate transaminase (isomerizing): glmS (MNVI_26470).
2) D-Glucosamine 6-phosphate => alpha-D-Glucosamine 1-phosphate. alpha-D-Glucosamine 1-phosphate <=> D-Glucosamine 6-phosphate (R02060, EC 5.4.2.10). Catalysed by phosphoglucosamine mutase: glmM (MNVI_26380).
3) alpha-D-Glucosamine 1-phosphate => N-Acetyl-alpha-D-glucosamine 1-phosphate. Acetyl-CoA + alpha-D-Glucosamine 1-phosphate <=> CoA + N-Acetyl-alpha-D-glucosamine 1-phosphate (R05332, EC 2.3.1.157). Catalysed by bifunctional UDP-N-acetylglucosamine pyrophosphorylase / glucosamine-1-phosphate N-acetyltransferase: glmU (MNVI_06900).
4) N-Acetyl-alpha-D-glucosamine 1-phosphate => UDP-N-acetyl-alpha-D-glucosamine. UTP + N-Acetyl-alpha-D-glucosamine 1-phosphate <=> Diphosphate + UDP-N-acetyl-alpha-D-glucosamine (R00416, EC 2.7.7.23). Catalysed by bifunctional UDP-N-acetylglucosamine pyrophosphorylase / glucosamine-1-phosphate N-acetyltransferase: glmU.
5) UDP-N-acetyl-alpha-D-glucosamine => UDP-N-acetyl-3-(1-carboxyvinyl)-D-glucosamine. Phosphoenolpyruvate + UDP-N-acetyl-alpha-D-glucosamine <=> UDP-N-acetyl-3-(1-carboxyvinyl)-D-glucosamine + Orthophosphate (R00660, EC 2.5.1.7). Catalysed by UDP-N-acetylglucosamine 1-carboxyvinyltransferase: murA (MNVI_03740).
6) UDP-N-acetyl-3-(1-carboxyvinyl)-D-glucosamine => UDP-N-acetylmuramate. UDP-N-acetylmuramate + NAD+ <=> UDP-N-acetyl-3-(1-carboxyvinyl)-D-glucosamine + NADH + H+ (R03191, EC 1.3.1.98). Catalysed by UDP-N-acetylmuramate dehydrogenase: murB (MNVI_22880). Alternatively: UDP-N-acetylmuramate + NADP+ <=> UDP-N-acetyl-3-(1-carboxyvinyl)-D-glucosamine + NADPH + H+ (R03192, EC 1.3.1.98). Catalysed by UDP-N-acetylmuramate dehydrogenase: murB.

## dTDP-L-Rha biosynthesis, Glc-1P => dTDP-L-Rha (module M00793, complete in this genome)
1) D-Glucose 1-phosphate => dTDP-glucose. dTTP + D-Glucose 1-phosphate <=> Diphosphate + dTDP-glucose (R02328, EC 2.7.7.24). Catalysed by glucose-1-phosphate thymidylyltransferase: rmlA (MNVI_21000).
2) dTDP-glucose => dTDP-4-oxo-6-deoxy-D-glucose. dTDP-glucose <=> dTDP-4-oxo-6-deoxy-D-glucose + H2O (R06513, EC 4.2.1.46). Catalysed by dTDP-glucose 4,6-dehydratase: rmlB1 (MNVI_26180), rfbB (MNVI_32370).
3) dTDP-4-oxo-6-deoxy-D-glucose <=> dTDP-4-dehydro-beta-L-rhamnose (R06514, EC 5.1.3.13). Catalysed by dTDP-4-dehydrorhamnose 3,5-epimerase: rmlC (MNVI_26170).
4) dTDP-4-dehydro-beta-L-rhamnose => dTDP-L-rhamnose. dTDP-L-rhamnose + NADP+ <=> dTDP-4-dehydro-beta-L-rhamnose + NADPH + H+ (R02777, EC 1.1.1.133). Catalysed by dTDP-4-dehydrorhamnose reductase: rmlD (MNVI_28130).

## UDP-Glc biosynthesis, Glc => UDP-Glc (module M00549, complete in this genome)
1) alpha-D-Glucose => alpha-D-Glucose 6-phosphate. Polyphosphate + alpha-D-Glucose <=> Polyphosphate + alpha-D-Glucose 6-phosphate (R02189, EC 2.7.1.63). Catalysed by polyphosphate glucokinase: ppgK (MNVI_34360).
2) alpha-D-Glucose 6-phosphate => D-Glucose 1-phosphate. D-Glucose 1-phosphate <=> alpha-D-Glucose 6-phosphate (R00959, EC 5.4.2.2). Catalysed by phosphoglucomutase: pgmA (MNVI_30270).
3) D-Glucose 1-phosphate => UDP-glucose. UTP + D-Glucose 1-phosphate <=> Diphosphate + UDP-glucose (R00289, EC 2.7.7.9). Catalysed by UTP--glucose-1-phosphate uridylyltransferase: galU (MNVI_07670).

## GDP-Man biosynthesis, Fru-6P => GDP-Man (module M01000, complete in this genome)
1) D-Fructose 6-phosphate <=> D-Mannose 6-phosphate. D-Mannose 6-phosphate <=> D-Fructose 6-phosphate (R00772, EC 5.3.1.8). Catalysed by mannose-6-phosphate isomerase: manA (MNVI_28240).
2) D-Mannose 6-phosphate <=> D-Mannose 1-phosphate (R01818, EC 5.4.2.8). Catalysed by phosphomannomutase: pmmB (MNVI_27520), manB_2 (MNVI_28220).
3) D-Mannose 1-phosphate => GDP-mannose. GTP + D-Mannose 1-phosphate <=> Diphosphate + GDP-mannose (R00885, EC 2.7.7.13). Catalysed by mannose-1-phosphate guanylyltransferase: manB_1 (MNVI_28150).

## UDP-Gal biosynthesis, Gal => UDP-Gal (module M00554, complete in this genome)
1) alpha-D-Galactose => alpha-D-Galactose 1-phosphate. ATP + alpha-D-Galactose <=> ADP + alpha-D-Galactose 1-phosphate (R01092, EC 2.7.1.6). Catalysed by galactokinase: galK (MNVI_23930).
2) alpha-D-Galactose 1-phosphate => UDP-alpha-D-galactose. UDP-glucose + alpha-D-Galactose 1-phosphate <=> D-Glucose 1-phosphate + UDP-alpha-D-galactose (R00955, EC 2.7.7.12). Catalysed by UDPglucose--hexose-1-phosphate uridylyltransferase: galT (MNVI_23920).

## UDP-Galf biosynthesis, UDP-Glc => UDP-Galf (module M01004, complete in this genome)
1) UDP-glucose <=> UDP-alpha-D-galactose (R00291, EC 5.1.3.2). Catalysed by UDP-glucose 4-epimerase: galE1 (MNVI_13170).
2) UDP-alpha-D-galactose <=> UDP-alpha-D-galactofuranose (R00505, EC 5.4.99.9). Catalysed by UDP-galactopyranose mutase: glf (MNVI_15470).

## Further reactions
- Sedoheptulose 7-phosphate <=> D-glycero-beta-D-manno-Heptose 7-phosphate (R05645, EC 5.3.1.28). Catalysed by D-sedoheptulose 7-phosphate isomerase: gmhA_1 (MNVI_31230), gmhA_2 (MNVI_32410).
- Sedoheptulose 7-phosphate <=> D-glycero-alpha-D-manno-Heptose 7-phosphate (R09769, EC 5.3.1.28). Catalysed by D-sedoheptulose 7-phosphate isomerase: gmhA_1, gmhA_2.
- 1,6-Anhydro-N-acetyl-beta-muramate => N-Acetylmuramic acid 6-phosphate. ATP + 1,6-Anhydro-N-acetyl-beta-muramate + H2O <=> ADP + N-Acetylmuramic acid 6-phosphate (R12755, EC 2.7.1.170). Catalysed by anhydro-N-acetylmuramic acid kinase: anmK (MNVI_23860).
- UDP-glucose => UDP-glucuronate. UDP-glucose + H2O + 2 NAD+ <=> UDP-glucuronate + 2 NADH + 2 H+ (R00286, EC 1.1.1.22). Catalysed by UDPglucose 6-dehydrogenase: udgA (MNVI_20970), ugd (MNVI_32450).
- D-Glucose 1-phosphate => ADP-glucose. ATP + D-Glucose 1-phosphate <=> Diphosphate + ADP-glucose (R00948, EC 2.7.7.27). Catalysed by glucose-1-phosphate adenylyltransferase: glgC (MNVI_04920).
- alpha-D-Glucose 6-phosphate <=> D-Fructose 6-phosphate (R13199, EC 5.3.1.9). Catalysed by glucose-6-phosphate isomerase: pgi (MNVI_08000).
- UDP-L-arabinose <=> UDP-L-arabinofuranose (R09009, EC 5.4.99.9). Catalysed by UDP-galactopyranose mutase: glf.
- D-Fructose => D-Fructose 6-phosphate. ATP + D-Fructose <=> ADP + D-Fructose 6-phosphate (R00760, EC 2.7.1.4). Catalysed by fructokinase: MNVI_08190.

## Modules complete in this genome
- UDP-Glc biosynthesis, Glc => UDP-Glc (M00549)
- UDP-Gal biosynthesis, Gal => UDP-Gal (M00554)
- dTDP-L-Rha biosynthesis, Glc-1P => dTDP-L-Rha (M00793)
- UDP-GlcNAc biosynthesis, prokaryotes, Fru-6P => UDP-GlcNAc (M00909)
- UDP-MurNAc biosynthesis, Fru-6P => UDP-MurNAc (M00995)
- UDP-Galf biosynthesis, UDP-Glc => UDP-Galf (M01004)
- GDP-Man biosynthesis, Fru-6P => GDP-Man (M01000)
